Shikimate pathway in Arabidopsis thaliana
Subsystem of Arnold2014_fum2_Cold_Loopless_Rmin (HAHerrmann/FluxSamplingCol0Fum2), a genome-scale metabolic model of Arabidopsis thaliana. It holds 7 reactions and 10 genes.

1. DAHP synthase (DAHPS_h), EC 2.5.1.54
   Erythrose 4-phosphate + Phosphoenolpyruvate + H2O, water → Orthophosphate + 3-Deoxy-D-arabino-heptulosonate-7-phosphate  (chloroplast)
   Genes: AT1G22410 or DHS1 [AT4G39980] or DHS2 [AT4G33510] Closed in the default model.

2. DHQ synthase (DHQS_h), EC 4.2.3.4
   3-Deoxy-D-arabino-heptulosonate-7-phosphate → Orthophosphate + 3-Dehydroquinate  (chloroplast)
   Genes: AT5G66120 Closed in the default model.

3. DHQ dehydratase (DHQDH_h), EC 4.2.1.10
   3-Dehydroquinate → 3-Dehydroshikimate + H2O, water  (chloroplast)
   Genes: MEE32 [AT3G06350] Closed in the default model.

4. SA dehydrogenase (SADH_h), EC 1.1.1.25
   3-Dehydroshikimate + H+, proton + NADPH → NADP+ + Shikimate  (chloroplast)
   Genes: MEE32 [AT3G06350] Closed in the default model.

5. SA kinase (SAK_h), EC 2.7.1.71
   ATP + Shikimate → ADP + Shikimate 3-phosphate + H+, proton  (chloroplast)
   Genes: SK1 [AT2G21940] or SK2 [AT4G39540]

6. EPSP synthase (EPSPS_h), EC 2.5.1.19
   Shikimate 3-phosphate + Phosphoenolpyruvate → Orthophosphate + 5-Enolpyruvyl-shikimate-3-phosphate  (chloroplast)
   Genes: AT2G45300 or AT1G48860

7. CHR synthase (CHRS_h), EC 4.2.3.5
   5-Enolpyruvyl-shikimate-3-phosphate → Orthophosphate + Chorismate  (chloroplast)
   Genes: EMB1144 [AT1G48850]